Folate biosynthesis in Gardnerella vaginalis
Subsystem of 2702.328 (emmamglass/Gardnerella_Pangenome), a genome-scale metabolic model of Gardnerella vaginalis. It holds 10 reactions and 5 genes.
The model file names no subsystems; reactions are grouped by the subsystem or pathway that their identifiers have in BiGG, VMH, KEGG or MetaCyc, so a group may be only a fragment of its pathway.
The model names genes by KEGG entries, such as rha:RHA1_ro06665. These are probably homologs, not this organism's own genes.

1. Aminodeoxychorismate Synthase (rxn20499_c), EC 2.6.1.85
   L-Glutamine + Chorismate <=> ADC + L-Glutamate  (cytosol)
   Genes: rha:RHA1_ro06665 or hco:LOKO_02855

2. Folylpolyglutamate synthase (rxn30129_c), EC 6.3.2.17
   ATP + L-Glutamate + Tetrahydrofolate <=> THF-L-glutamate + ADP + Phosphate + H+  (cytosol)
   Genes: gvg:HMPREF0421_21186

3. Tetrahydrofolyl-[Glu](n):L-glutamate gamma-ligase (ADP-forming) (rxn15454_c), EC 6.3.2.17
   ATP + L-Glutamate <=> ADP + Phosphate + THF-L-glutamate  (cytosol)
   Genes: gvg:HMPREF0421_21186

4. 7,8-dihydrofolate synthetase (rxn19488_c), EC 6.3.2.12, 6.3.2.17
   Dihydropteroate + ATP + L-Glutamate => ADP + Phosphate + H+ + Dihydrofolate  (cytosol)
   Genes: gvg:HMPREF0421_21186

5. Dihydroneopterin Aldolase (rxn30368_c), EC 4.1.2.25
   Dihydroneopterin <=> Glycolaldehyde + 6-hydroxymethyl dihydropterin  (cytosol)
   Genes: gvh:HMPREF9231_1112

6. 2-amino-4-hydroxy-6-hydroxymethyldihydropteridine diphosphokinase (rxn30396_c), EC 2.7.6.3
   6-hydroxymethyl dihydropterin + ATP <=> 2-Amino-4-hydroxy-6-hydroxymethyl-7-8-dihydropteridinediphosphate + AMP + 2 H+  (cytosol)
   Genes: gvh:HMPREF9231_1112

7. Gtp 8,9-Hydrolase (rxn00302_c), EC 3.5.4.16
   H2O + GTP => Formamidopyrimidine nucleoside triphosphate + H+  (cytosol)
   Genes: ful:C4N20_06915

8. Formamidopyrimidine Nucleoside Triphosphate Amidohydrolase (rxn03419_c), EC 3.5.4.16
   H2O + Formamidopyrimidine nucleoside triphosphate <=> 2,5-Diaminopyrimidine nucleoside triphosphate + Formate + H+  (cytosol)
   Genes: ful:C4N20_06915

9. 2,5-Diaminopyrimidine Nucleoside Triphosphate Mutase (rxn03421_c), EC 3.5.4.16
   2,5-Diaminopyrimidine nucleoside triphosphate <=> 2,5-Diamino-6-(5'-triphosphoryl-3',4'-trihydroxy-2'-oxopentyl)- amino-4-oxopyrimidine  (cytosol)
   Genes: ful:C4N20_06915

10. 2-Amino-4-Hydroxy-6-(Erythro-1,2,3-Trihydroxypropyl) Dihydropteridine Triphosphate Hydrolase (rxn03174_c), EC 3.5.4.16
   2,5-Diamino-6-(5'-triphosphoryl-3',4'-trihydroxy-2'-oxopentyl)- amino-4-oxopyrimidine => 7,8-Dihydroneopterin 3'-triphosphate + H2O  (cytosol)
   Genes: ful:C4N20_06915